# Cardiolipin Biosynthesis CL(16:1(9Z)/16:0/18:2(9Z,11Z)/18:2(9Z,11Z)) (SMP0283922)

Organism: Mus musculus
Category: Metabolite Pathway / Metabolic

## Description
Cardiolipin (CL) is an important component of the inner mitochondrial membrane where it constitutes about 20% of the total lipid composition. It is essential for the optimal function of numerous enzymes that are involved in mitochondrial energy metabolism (Wikipedia). Cardiolipin biosynthesis occurs mainly in the mitochondria, but there also exists an alternative synthesis route for CDP-diacylglycerol that takes place in the endoplasmic reticulum. This second route may supplement this pathway. All membrane-localized enzymes are coloured dark green in the image. First, dihydroxyacetone phosphate (or glycerone phosphate) from glycolysis is used by the cytosolic enzyme glycerol-3-phosphate dehydrogenase [NAD(+)] to synthesize sn-glycerol 3-phosphate. Second, the mitochondrial outer membrane enzyme glycerol-3-phosphate acyltransferase esterifies an acyl-group to the sn-1 position of sn-glycerol 3-phosphate to form 1-acyl-sn-glycerol 3-phosphate (lysophosphatidic acid or LPA). Third, the enzyme 1-acyl-sn-glycerol-3-phosphate acyltransferase converts LPA into phosphatidic acid (PA or 1,2-diacyl-sn-glycerol 3-phosphate) by esterifying an acyl-group to the sn-2 position of the glycerol backbone. PA is then transferred to the inner mitochondrial membrane to continue cardiolipin synthesis. Fourth, magnesium-dependent phosphatidate cytidylyltransferase catalyzes the conversion of PA into CDP-diacylglycerol. Fifth, CDP-diacylglycerol--glycerol-3-phosphate 3-phosphatidyltransferase synthesizes phosphatidylglycerophosphate (PGP). Sixth, phosphatidylglycerophosphatase and protein-tyrosine phosphatase dephosphorylates PGP to form phosphatidylglycerol (PG). Last, cardiolipin synthase catalyzes the synthesis of cardiolipin by transferring a phosphatidyl group from a second CDP-diacylglycerol to PG. It requires a divalent metal cation cofactor.

## References
PMID 3027100, PMID 3755721, PMID 3015943, PMID 1721057, PMID 16682971, PMID 16141072